SRR9275330.asm1 (Gibbons-Lab/2021_microbiome_course_data): Transport, Inner Membrane (part 1 of 2)
Organism: an organism or community that the file does not name
205 reactions and 99 genes.
The model file names no subsystems; reactions are grouped by the subsystem or pathway that their identifiers have in BiGG, VMH, KEGG or MetaCyc, so a group may be only a fragment of its pathway.

1. 1,2 diacylglycerol transport via flipping (periplasm to cytoplasm, n-C14:0) (12DGR140tipp)
   1,2-Diacyl-sn-glycerol (ditetradecanoyl, n-C14:0) [periplasm] → 1,2-Diacyl-sn-glycerol (ditetradecanoyl, n-C14:0) [cytosol]

2. 1,2 diacylglycerol transport via flipping (periplasm to cytoplasm, n-C14:1) (12DGR141tipp)
   1,2-Diacyl-sn-glycerol (ditetradec-7-enoyl, n-C14:1) [periplasm] → 1,2-Diacyl-sn-glycerol (ditetradec-7-enoyl, n-C14:1) [cytosol]

3. 1,2 diacylglycerol transport via flipping (periplasm to cytoplasm, n-C16:0) (12DGR160tipp)
   1,2-Diacyl-sn-glycerol (dihexadecanoyl, n-C16:0) [periplasm] → 1,2-Diacyl-sn-glycerol (dihexadecanoyl, n-C16:0) [cytosol]

4. 1,2 diacylglycerol transport via flipping (periplasm to cytoplasm, n-C16:1) (12DGR161tipp)
   1,2-Diacyl-sn-glycerol (dihexadec-9-enoyl, n-C16:1) [periplasm] → 1,2-Diacyl-sn-glycerol (dihexadec-9-enoyl, n-C16:1) [cytosol]

5. 1,2 diacylglycerol transport via flipping (periplasm to cytoplasm, n-C18:0) (12DGR180tipp)
   1,2-Diacyl-sn-glycerol (dioctadecanoyl, n-C18:0) [periplasm] → 1,2-Diacyl-sn-glycerol (dioctadecanoyl, n-C18:0) [cytosol]

6. 1,2 diacylglycerol transport via flipping (periplasm to cytoplasm, n-C18:1) (12DGR181tipp)
   1,2-Diacyl-sn-glycerol (dioctadec-11-enoyl, n-C18:1) [periplasm] → 1,2-Diacyl-sn-glycerol (dioctadec-11-enoyl, n-C18:1) [cytosol]

7. 2 5 diketo D gluconate transport via proton symport  reversible  periplasm (25DKGLCNt2rpp)
   2,5-diketo-D-gluconate [periplasm] + H+ [periplasm] → 2,5-diketo-D-gluconate [cytosol] + H+ [cytosol]

8. 2-Acyl-sn-glycero-3-phosphoethanolamine (n-C12:0) transporter via facilitated diffusion (periplasm) (2AGPE120tipp)
   2-Acyl-sn-glycero-3-phosphoethanolamine (n-C12:0) [periplasm] → 2-Acyl-sn-glycero-3-phosphoethanolamine (n-C12:0) [cytosol]

9. 2-Acyl-sn-glycero-3-phosphoethanolamine (n-C14:0) transporter via facilitated diffusion (periplasm) (2AGPE140tipp)
   2-Acyl-sn-glycero-3-phosphoethanolamine (n-C14:0) [periplasm] → 2-Acyl-sn-glycero-3-phosphoethanolamine (n-C14:0) [cytosol]

10. 2-Acyl-sn-glycero-3-phosphoethanolamine (n-C14:1) transporter via facilitated diffusion (periplasm) (2AGPE141tipp)
   2-Acyl-sn-glycero-3-phosphoethanolamine (n-C14:1) [periplasm] → 2-Acyl-sn-glycero-3-phosphoethanolamine (n-C14:1) [cytosol]

11. 2-Acyl-sn-glycero-3-phosphoethanolamine (n-C16:0) transporter via facilitated diffusion (periplasm) (2AGPE160tipp)
   2-Acyl-sn-glycero-3-phosphoethanolamine (n-C16:0) [periplasm] → 2-Acyl-sn-glycero-3-phosphoethanolamine (n-C16:0) [cytosol]

12. 2-Acyl-sn-glycero-3-phosphoethanolamine (n-C16:1) transporter via facilitated diffusion (periplasm) (2AGPE161tipp)
   2-Acyl-sn-glycero-3-phosphoethanolamine (n-C16:1) [periplasm] → 2-Acyl-sn-glycero-3-phosphoethanolamine (n-C16:1) [cytosol]

13. 2-Acyl-sn-glycero-3-phosphoethanolamine (n-C18:0) transporter via facilitated diffusion (periplasm) (2AGPE180tipp)
   2-Acyl-sn-glycero-3-phosphoethanolamine (n-C18:0) [periplasm] → 2-Acyl-sn-glycero-3-phosphoethanolamine (n-C18:0) [cytosol]

14. 2-Acyl-sn-glycero-3-phosphoethanolamine (n-C18:1) transporter via facilitated diffusion (periplasm) (2AGPE181tipp)
   2-Acyl-sn-glycero-3-phosphoethanolamine (n-C18:1) [periplasm] → 2-Acyl-sn-glycero-3-phosphoethanolamine (n-C18:1) [cytosol]

15. 2-Acyl-sn-glycero-3-phosphoglycerol (n-C12:0) transporter via facilitated diffusion (periplasm) (2AGPG120tipp)
   2-Acyl-sn-glycero-3-phosphoglycerol (n-C12:0) [periplasm] → 2-Acyl-sn-glycero-3-phosphoglycerol (n-C12:0) [cytosol]

16. 2-Acyl-sn-glycero-3-phosphoglycerol (n-C14:0) transporter via facilitated diffusion (periplasm) (2AGPG140tipp)
   2-Acyl-sn-glycero-3-phosphoglycerol (n-C14:0) [periplasm] → 2-Acyl-sn-glycero-3-phosphoglycerol (n-C14:0) [cytosol]

17. 2-Acyl-sn-glycero-3-phosphoglycerol (n-C14:1) transporter via facilitated diffusion (periplasm) (2AGPG141tipp)
   2-Acyl-sn-glycero-3-phosphoglycerol (n-C14:1) [periplasm] → 2-Acyl-sn-glycero-3-phosphoglycerol (n-C14:1) [cytosol]

18. 2-Acyl-sn-glycero-3-phosphoglycerol (n-C16:0) transporter via facilitated diffusion (periplasm) (2AGPG160tipp)
   2-Acyl-sn-glycero-3-phosphoglycerol (n-C16:0) [periplasm] → 2-Acyl-sn-glycero-3-phosphoglycerol (n-C16:0) [cytosol]

19. 2-Acyl-sn-glycero-3-phosphoglycerol (n-C16:1) transporter via facilitated diffusion (periplasm) (2AGPG161tipp)
   2-Acyl-sn-glycero-3-phosphoglycerol (n-C16:1) [periplasm] → 2-Acyl-sn-glycero-3-phosphoglycerol (n-C16:1) [cytosol]

20. 2-Acyl-sn-glycero-3-phosphoglycerol (n-C18:0) transporter via facilitated diffusion (periplasm) (2AGPG180tipp)
   2-Acyl-sn-glycero-3-phosphoglycerol (n-C18:0) [periplasm] → 2-Acyl-sn-glycero-3-phosphoglycerol (n-C18:0) [cytosol]

21. 2-Acyl-sn-glycero-3-phosphoglycerol (n-C18:1) transporter via facilitated diffusion (periplasm) (2AGPG181tipp)
   2-Acyl-sn-glycero-3-phosphoglycerol (n-C18:1) [periplasm] → 2-Acyl-sn-glycero-3-phosphoglycerol (n-C18:1) [cytosol]

22. 2 ketogluconate transporter (2DHGLCNkt_tpp)
   2-Dehydro-D-gluconate [periplasm] + H+ [periplasm] → 2-Dehydro-D-gluconate [cytosol] + H+ [cytosol]

23. 3OXOADPt LPAREN pp RPAREN (3OXOADPt_pp)
   3-Oxoadipate [periplasm] + H+ [periplasm] → 3-Oxoadipate [cytosol] + H+ [cytosol]
   Genes: k141_25_117

24. 4-aminobutyrate transport in via proton symport (periplasm) (ABUTt2pp)
   4-Aminobutanoate [periplasm] + H+ [periplasm] → 4-Aminobutanoate [cytosol] + H+ [cytosol]
   Genes: k141_43_94

25. N-Acetyl-D-glucosamine transport via PEP:Pyr PTS  (periplasm) (ACGAptspp)
   N-Acetyl-D-glucosamine [periplasm] + Phosphoenolpyruvate [cytosol] → N-Acetyl-D-glucosamine 6-phosphate [cytosol] + Pyruvate [cytosol]
   Genes: k141_30_160 or k141_36_118 or (k141_30_160 and k141_36_118)

26. Adenine transport via proton symport (reversible) (periplasm) (ADEt2rpp)
   Adenine [periplasm] + H+ [periplasm] → Adenine [cytosol] + H+ [cytosol]
   Genes: k141_36_21 or k141_58_81

27. AEP transport via ABC system periplasm (AEPabcpp)
   2-Aminoethylphosphonate [periplasm] + ATP [cytosol] + H2O [cytosol] → 2-Aminoethylphosphonate [cytosol] + ADP [cytosol] + H+ [cytosol] + Phosphate [cytosol]
   Genes: k141_30_85 or k141_58_105

28. 2-oxoglutarate reversible transport via symport (periplasm) (AKGt2rpp)
   2-Oxoglutarate [periplasm] + H+ [periplasm] → 2-Oxoglutarate [cytosol] + H+ [cytosol]
   Genes: k141_25_117

29. D-alanyl-D-alanine (DalaDala) transport via ABC system (periplasm) (ALAALAabcpp)
   D-Alanyl-D-alanine [periplasm] + ATP [cytosol] + H2O [cytosol] → ADP [cytosol] + D-Alanyl-D-alanine [cytosol] + H+ [cytosol] + Phosphate [cytosol]
   Genes: (k141_53_12 and k141_53_13) or (k141_53_12 and k141_53_13 and k141_6_156) or (k141_53_14 and k141_6_115 and k141_6_156) or (k141_53_10 and k141_53_14 and k141_6_115 and k141_6_156) or (k141_53_13 and k141_6_114 and k141_6_115 and k141_6_156) or (k141_6_114 and k141_6_115 and k141_6_154 and k141_6_156)

30. L-alanine transport via ABC system (periplasm) (ALAabcpp)
   L-Alanine [periplasm] + ATP [cytosol] + H2O [cytosol] → ADP [cytosol] + L-Alanine [cytosol] + H+ [cytosol] + Phosphate [cytosol]
   Genes: k141_20_11 and k141_20_12 and k141_20_13 and k141_20_14

31. L-alanine transport in via proton symport (periplasm) (ALAt2pp)
   L-Alanine [periplasm] + H+ [periplasm] → L-Alanine [cytosol] + H+ [cytosol]
   Genes: k141_49_93

32. Arbutin transport via PEP:Pyr PTS (periplasm) (ARBTptspp)
   Arbutin [periplasm] + Phosphoenolpyruvate [cytosol] → Arbutin 6-phosphate [cytosol] + Pyruvate [cytosol]
   Genes: k141_30_160 or (k141_30_160 and k141_36_118)

33. L-arginine transport via ABC system (periplasm) (ARGabcpp), EC 3.6.3.21
   L-Arginine [periplasm] + ATP [cytosol] + H2O [cytosol] → ADP [cytosol] + L-Arginine [cytosol] + H+ [cytosol] + Phosphate [cytosol]
   Genes: k141_62_28 or (k141_25_56 and k141_29_7) or (k141_29_7 and k141_62_28) or (k141_25_107 and k141_25_56 and k141_62_76) or (k141_25_108 and k141_25_110 and k141_25_55) or (k141_25_56 and k141_29_8 and k141_62_76) or (k141_29_7 and k141_29_8 and k141_62_28)

34. L lysine transport in via proton symport  periplasm (ARGt2pp)
   L-Arginine [periplasm] + H+ [periplasm] → L-Arginine [cytosol] + H+ [cytosol]
   Genes: k141_3_24

35. L-asparagine reversible transport via proton symport (periplasm) (ASNt2rpp)
   L-Asparagine [periplasm] + H+ [periplasm] → L-Asparagine [cytosol] + H+ [cytosol]
   Genes: k141_3_24

36. Arsenite transporter via sodium antiport (periplasm) (ASO3t4pp)
   Arsenite [cytosol] + Sodium [periplasm] → Arsenite [periplasm] + Sodium [cytosol]
   Genes: k141_58_3

37. L-aspartate transport via ABC system (periplasm) (ASPabcpp), EC 3.6.3.21
   L-Aspartate [periplasm] + ATP [cytosol] + H2O [cytosol] → ADP [cytosol] + L-Aspartate [cytosol] + H+ [cytosol] + Phosphate [cytosol]
   Genes: (k141_25_108 and k141_25_110) or (k141_25_110 and k141_62_28) or (k141_25_108 and k141_25_110 and k141_25_55) or (k141_25_108 and k141_25_110 and k141_62_28)

38. L-aspartate uptake via facillitated diffusion (ASPtpp)
   L-Aspartate [periplasm] ⇌ L-Aspartate [cytosol]

39. Beta-alanine transport in via proton symport (periplasm) (BALAt2pp)
   Beta-Alanine [periplasm] + H+ [periplasm] → Beta-Alanine [cytosol] + H+ [cytosol]
   Genes: k141_43_94 or k141_49_93

40. Bicarbonate transport via ABC system (periplasm) (BCT1_syn)
   ATP [cytosol] + H2O [cytosol] + Bicarbonate [periplasm] → ADP [cytosol] + H+ [cytosol] + Bicarbonate [cytosol] + Phosphate [cytosol]
   Genes: k141_58_86

41. Benzyl alcohol transport in via proton symport (periplasm) (BZALCt2pp)
   Benzyl alcohol [periplasm] + H+ [periplasm] → Benzyl alcohol [cytosol] + H+ [cytosol]

42. Calcium transport via ABC system (periplasm) (CA2abcpp), EC 3.6.3.8
   ATP [cytosol] + Calcium [periplasm] + H2O [cytosol] → ADP [cytosol] + Calcium [cytosol] + H+ [cytosol] + Phosphate [cytosol]
   Genes: k141_33_16 or k141_6_108

43. Lysine/Cadaverine antiporter (periplasm) (CADVtpp)
   1,5-Diaminopentane [cytosol] + H+ [periplasm] + L-Lysine [periplasm] → 1,5-Diaminopentane [periplasm] + H+ [cytosol] + L-Lysine [cytosol]

44. Cellobiose transport via PEPPyr PTS (CELBpts)
   Cellobiose [extracellular space] + Phosphoenolpyruvate [cytosol] → 6-Phospho-beta-D-glucosyl-(1,4)-D-glucose [cytosol] + Pyruvate [cytosol]
   Genes: k141_30_160 or (k141_30_160 and k141_36_118)

45. L-Cysteinylglycine (Cys-Gly) transport via ABC system (periplasm) (CGLYabcpp)
   ATP [cytosol] + Cys Gly [periplasm] + H2O [cytosol] → ADP [cytosol] + Cys Gly [cytosol] + H+ [cytosol] + Phosphate [cytosol]
   Genes: (k141_53_14 and k141_6_115 and k141_6_156) or (k141_53_10 and k141_53_14 and k141_6_115 and k141_6_156) or (k141_53_13 and k141_6_114 and k141_6_115 and k141_6_156) or (k141_6_114 and k141_6_115 and k141_6_154 and k141_6_156)

46. Chitobiose transport via PEP:Pyr PTS (periplasm) (CHTBSptspp)
   N,N'-diacetylchitobiose [periplasm] + Phosphoenolpyruvate [cytosol] → Diacetylchitobiose-6-phosphate [cytosol] + Pyruvate [cytosol]
   Genes: k141_30_160

47. Citrate proton symport periplasm (CITt_kt)
   Citrate [periplasm] + H+ [periplasm] → Citrate [cytosol] + H+ [cytosol]
   Genes: k141_24_21 or k141_25_117

48. Chloramphenicol transport via diffusion  periplasm to cytosol (CMt2ppi)
   Chloramphenicol [periplasm] → Chloramphenicol [cytosol]

49. CO2 transporter via diffusion (periplasm) (CO2tpp)
   CO2 [periplasm] ⇌ CO2 [cytosol]
   Genes: none (spontaneous)

50. Creatine transport via proton symport  reversible  periplasm (CREATtpp)
   Creatine cytosol [periplasm] + H+ [periplasm] → Creatine cytosol [cytosol] + H+ [cytosol]
   Genes: k141_25_117

51. L-carnitine transport via ABC system (periplasm) (CRNabcpp)
   ATP [cytosol] + L-Carnitine [periplasm] + H2O [cytosol] → ADP [cytosol] + L-Carnitine [cytosol] + H+ [cytosol] + Phosphate [cytosol]
   Genes: k141_11_8

52. L-carnitine outward transport (H+ antiport) (CRNt2rpp)
   L-Carnitine [periplasm] + H+ [periplasm] → L-Carnitine [cytosol] + H+ [cytosol]
   Genes: k141_25_117

53. Cretinine transport via proton symport  reversible  periplasm (CRTNtpp)
   Creatinine [periplasm] + H+ [periplasm] → Creatinine [cytosol] + H+ [cytosol]

54. Crotonobetaine transport via ABC system (periplasm) (CTBTabcpp)
   ATP [cytosol] + Crotonobetaine [periplasm] + H2O [cytosol] → ADP [cytosol] + Crotonobetaine [cytosol] + H+ [cytosol] + Phosphate [cytosol]
   Genes: k141_11_8

55. Cronobetaine outward transport (H+ antiport) (CTBTt2rpp)
   Crotonobetaine [periplasm] + H+ [periplasm] ⇌ Crotonobetaine [cytosol] + H+ [cytosol]
   Genes: k141_25_117

56. Copper transport via ABC system (periplasm) (CUabcpp), EC 3.6.3.4
   ATP [cytosol] + Copper [periplasm] + H2O [cytosol] → ADP [cytosol] + Copper [cytosol] + H+ [cytosol] + Phosphate [cytosol]
   Genes: k141_30_158 or (k141_62_149 and k141_62_150)

57. Co transport via diffusion (periplasm to cytosol) (Cotpp)
   Carbon monoxide [periplasm] ⇌ Carbon monoxide [cytosol]
   Genes: none (spontaneous)

58. D-alanine transport via ABC peptide transporter (DALAabcpp)
   D-Alanine [periplasm] + ATP [cytosol] + H2O [cytosol] → ADP [cytosol] + D-Alanine [cytosol] + H+ [cytosol] + Phosphate [cytosol]
   Genes: k141_20_11 and k141_20_12 and k141_20_13 and k141_20_14

59. D-alanine transport in via proton symport (periplasm) (DALAt2pp)
   D-Alanine [periplasm] + H+ [periplasm] → D-Alanine [cytosol] + H+ [cytosol]
   Genes: k141_49_93

60. D-serine transport in via proton symport (periplasm) (DSERt2pp)
   H+ [periplasm] + D-Serine [periplasm] → H+ [cytosol] + D-Serine [cytosol]
   Genes: k141_49_93

61. 1-deoxy-d-xyluose transport (DXYLUDtpp)
   1-deoxy-D-xylulose [periplasm] + H+ [periplasm] → 1-deoxy-D-xylulose [cytosol] + H+ [cytosol]

62. Ethanolamine transport in via proton symport (ETHAt2pp)
   Ethanolamine [periplasm] + H+ [periplasm] → Ethanolamine [cytosol] + H+ [cytosol]
   Genes: k141_53_21

63. Formaldehyde transport via diffusion (periplasm) (FALDtpp)
   Formaldehyde [periplasm] ⇌ Formaldehyde [cytosol]
   Genes: none (spontaneous)

64. Enterochelin transport2 via ABC system periplasm (FEENTER2tpp)
   ATP [cytosol] + Enterochelin [cytosol] + H2O [cytosol] → ADP [cytosol] + Enterochelin [periplasm] + H+ [cytosol] + Phosphate [cytosol]
   Genes: k141_49_73

65. Fructose transport via PEP:Pyr PTS (f6p generating) (periplasm) (FRUpts2pp)
   D-Fructose [periplasm] + Phosphoenolpyruvate [cytosol] → D-Fructose 6-phosphate [cytosol] + Pyruvate [cytosol]
   Genes: k141_30_160

66. D-fructose transport via PEP:Pyr PTS (periplasm) (FRUptspp)
   D-Fructose [periplasm] + Phosphoenolpyruvate [cytosol] → D-Fructose 1-phosphate [cytosol] + Pyruvate [cytosol]
   Genes: k141_30_160

67. Sn-glycerol-3-phosphocholine transport via ABC system (periplasm) (G3PCabcpp)
   ATP [cytosol] + Sn-Glycero-3-phosphocholine [periplasm] + H2O [cytosol] → ADP [cytosol] + Sn-Glycero-3-phosphocholine [cytosol] + H+ [cytosol] + Phosphate [cytosol]
   Genes: (k141_33_26 and k141_33_54 and k141_36_124) or (k141_33_26 and k141_33_54 and k141_6_173) or (k141_33_26 and k141_33_6 and k141_53_1)

68. Sn-glycerol-3-phosphoethanolamine transport via ABC system (periplasm) (G3PEabcpp)
   ATP [cytosol] + Sn-Glycero-3-phosphoethanolamine [periplasm] + H2O [cytosol] → ADP [cytosol] + Sn-Glycero-3-phosphoethanolamine [cytosol] + H+ [cytosol] + Phosphate [cytosol]
   Genes: (k141_33_26 and k141_33_54 and k141_36_124) or (k141_33_26 and k141_33_54 and k141_6_173) or (k141_33_26 and k141_33_6 and k141_53_1)

69. Sn-glycerol-3-phosphoglycerol transport via ABC system (periplasm) (G3PGabcpp)
   ATP [cytosol] + Glycerophosphoglycerol [periplasm] + H2O [cytosol] → ADP [cytosol] + Glycerophosphoglycerol [cytosol] + H+ [cytosol] + Phosphate [cytosol]
   Genes: (k141_33_26 and k141_33_54 and k141_36_124) or (k141_33_26 and k141_33_54 and k141_6_173) or (k141_33_26 and k141_33_6 and k141_53_1)

70. Sn-glycerol-3-phosphoethanolamine transport via ABC system (periplasm) (G3PIabcpp)
   ATP [cytosol] + Sn-Glycero-3-phospho-1-inositol [periplasm] + H2O [cytosol] → ADP [cytosol] + Sn-Glycero-3-phospho-1-inositol [cytosol] + H+ [cytosol] + Phosphate [cytosol]
   Genes: (k141_33_26 and k141_33_54 and k141_36_124) or (k141_33_26 and k141_33_54 and k141_6_173) or (k141_33_26 and k141_33_6 and k141_53_1)

71. Sn-glycerol-3-phosphoserine transport via ABC system (periplasm) (G3PSabcpp)
   ATP [cytosol] + Glycerophosphoserine [periplasm] + H2O [cytosol] → ADP [cytosol] + Glycerophosphoserine [cytosol] + H+ [cytosol] + Phosphate [cytosol]
   Genes: (k141_33_26 and k141_33_54 and k141_36_124) or (k141_33_26 and k141_33_54 and k141_6_173) or (k141_33_26 and k141_33_6 and k141_53_1)

72. D-galactose transport via ABC system (periplasm) (GALabcpp), EC 3.6.3.17
   ATP [cytosol] + D-Galactose [periplasm] + H2O [cytosol] → ADP [cytosol] + D-Galactose [cytosol] + H+ [cytosol] + Phosphate [cytosol]
   Genes: k141_25_95 or (k141_25_95 and k141_39_47) or (k141_39_47 and k141_39_48) or (k141_25_94 and k141_25_95 and k141_25_97) or (k141_25_94 and k141_25_95 and k141_25_96 and k141_25_97)

73. D-galactose transport in via proton symport (periplasm) (GALt2pp)
   D-Galactose [periplasm] + H+ [periplasm] → D-Galactose [cytosol] + H+ [cytosol]
   Genes: k141_36_117

74. D-glucose transport via ABC system (periplasm) (GLCabcpp), EC 3.6.3.17
   ATP [cytosol] + D-Glucose [periplasm] + H2O [cytosol] → ADP [cytosol] + D-Glucose [cytosol] + H+ [cytosol] + Phosphate [cytosol]
   Genes: k141_25_95 or (k141_24_116 and k141_33_26) or (k141_25_95 and k141_39_47) or (k141_39_47 and k141_39_48)

75. D-glucose transport via PEP:Pyr PTS (periplasm) (GLCptspp)
   D-Glucose [periplasm] + Phosphoenolpyruvate [cytosol] → D-Glucose 6-phosphate [cytosol] + Pyruvate [cytosol]
   Genes: k141_30_160

76. D-glucose transport in via proton symport (periplasm) (GLCt2pp)
   D-Glucose [periplasm] + H+ [periplasm] → D-Glucose [cytosol] + H+ [cytosol]
   Genes: k141_36_117

77. L-glutamine transport via ABC system (periplasm) (GLNabcpp), EC 3.6.3.21
   ATP [cytosol] + L-Glutamine [periplasm] + H2O [cytosol] → ADP [cytosol] + L-Glutamine [cytosol] + H+ [cytosol] + Phosphate [cytosol]
   Genes: (k141_25_110 and k141_62_29) or (k141_25_56 and k141_29_7) or (k141_25_110 and k141_25_55 and k141_62_29)

78. Glutarate reversible transport via symport  periplasm (GLUTARt2rpp)
   Glutarate [periplasm] + H+ [periplasm] → Glutarate [cytosol] + H+ [cytosol]
   Genes: k141_25_117

79. L-glutamate transport via ABC system (periplasm) (GLUabcpp), EC 3.6.3.21
   ATP [cytosol] + L-Glutamate [periplasm] + H2O [cytosol] → ADP [cytosol] + L-Glutamate [cytosol] + H+ [cytosol] + Phosphate [cytosol]
   Genes: (k141_25_108 and k141_25_110) or (k141_25_110 and k141_62_28) or (k141_25_108 and k141_25_110 and k141_25_55) or (k141_25_108 and k141_25_110 and k141_62_28)

80. Glyceraldehyde facilitated diffusion (periplasm) (GLYALDtpp)
   D-Glyceraldehyde [periplasm] ⇌ D-Glyceraldehyde [cytosol]
   Genes: k141_30_159

81. Sn-Glycerol 3-phosphate transport via ABC system (periplasm) (GLYC3Pabcpp), EC 3.6.3.20
   ATP [cytosol] + Glycerol 3-phosphate [periplasm] + H2O [cytosol] → ADP [cytosol] + Glycerol 3-phosphate [cytosol] + H+ [cytosol] + Phosphate [cytosol]
   Genes: (k141_33_26 and k141_33_54 and k141_36_124) or (k141_33_26 and k141_33_54 and k141_6_173) or (k141_33_26 and k141_33_6 and k141_53_1)

82. Glycerol transport via channel (periplasm) (GLYCtpp)
   Glycerol [cytosol] ⇌ Glycerol [periplasm]
   Genes: k141_30_159 (can also be spontaneous)

83. Guanine transport in via proton symport (periplasm) (GUAt2pp)
   Guanine [periplasm] + H+ [periplasm] → Guanine [cytosol] + H+ [cytosol]
   Genes: k141_36_21 or k141_58_81

84. Guanine transport via diffusion (periplasm) (GUAtpp)
   Guanine [periplasm] ⇌ Guanine [cytosol]
   Genes: k141_24_38 or k141_36_21

85. H2O transport via diffusion (periplasm) (H2Otpp)
   H2O [periplasm] ⇌ H2O [cytosol]
   Genes: k141_30_159 or k141_43_70 (can also be spontaneous)

86. Mercury  Hg2  transport via diffusion  periplasm to cytoplasm (HG2tppi)
   Mercury charged 2 [periplasm] → Mercury charged 2 [cytosol]

87. L-histidine transport via ABC system (periplasm) (HISabcpp), EC 3.6.3.21
   ATP [cytosol] + H2O [cytosol] + L-Histidine [periplasm] → ADP [cytosol] + H+ [cytosol] + L-Histidine [cytosol] + Phosphate [cytosol]
   Genes: k141_62_28 or (k141_29_7 and k141_62_28) or (k141_25_108 and k141_25_110 and k141_25_55) or (k141_25_109 and k141_29_7 and k141_62_28) or (k141_20_11 and k141_20_12 and k141_20_13 and k141_20_14)

88. L-histidine reversible transport via proton symport (periplasm) (HISt2rpp)
   H+ [periplasm] + L-Histidine [periplasm] → H+ [cytosol] + L-Histidine [cytosol]
   Genes: k141_49_97

89. L-homoserineserine efflux via proton symport (HOMt2pp)
   H+ [periplasm] + L-Homoserine [cytosol] → H+ [cytosol] + L-Homoserine [periplasm]
   Genes: k141_36_42

90. Hypoxanthine transport in via proton symport (periplasm) (HXANt2pp)
   H+ [periplasm] + Hypoxanthine [periplasm] → H+ [cytosol] + Hypoxanthine [cytosol]
   Genes: k141_36_21

91. Hypoxanthine transport (periplasm) (HYXNtpp)
   Hypoxanthine [periplasm] ⇌ Hypoxanthine [cytosol]
   Genes: k141_36_21

92. Isocitrate transport in via proton symport (ICITt_kt)
   H+ [periplasm] + Isocitrate [periplasm] → H+ [cytosol] + Isocitrate [cytosol]
   Genes: k141_24_21

93. L-lysine transport via ABC system (periplasm) (LYSabcpp), EC 3.6.3.21
   ATP [cytosol] + H2O [cytosol] + L-Lysine [periplasm] → ADP [cytosol] + H+ [cytosol] + L-Lysine [cytosol] + Phosphate [cytosol]
   Genes: k141_62_28 or (k141_25_110 and k141_25_56) or (k141_25_56 and k141_29_7) or (k141_29_7 and k141_62_28) or (k141_29_7 and k141_29_8 and k141_62_28) or (k141_25_107 and k141_25_53 and k141_25_56 and k141_29_7)

94. L-lysine transport in via proton symport (periplasm) (LYSt2pp)
   H+ [periplasm] + L-Lysine [periplasm] → H+ [cytosol] + L-Lysine [cytosol]
   Genes: k141_3_24

95. Maltohexaose transport via ABC system (periplasm) (MALTHXabcpp)
   ATP [cytosol] + H2O [cytosol] + Maltohexaose [periplasm] → ADP [cytosol] + H+ [cytosol] + Maltohexaose [cytosol] + Phosphate [cytosol]
   Genes: k141_11_8 and k141_33_26

96. Maltose transport via ABC system (periplasm) (MALTabcpp), EC 3.6.3.19
   ATP [cytosol] + H2O [cytosol] + Maltose [periplasm] → ADP [cytosol] + H+ [cytosol] + Maltose [cytosol] + Phosphate [cytosol]
   Genes: k141_11_8 and k141_33_26

97. Maltose transport via PEP:Pyr PTS (periplasm) (MALTptspp)
   Maltose [periplasm] + Phosphoenolpyruvate [cytosol] → Maltose 6'-phosphate [cytosol] + Pyruvate [cytosol]
   Genes: k141_30_160

98. D-mannose transport via PEP:Pyr PTS (periplasm) (MANptspp)
   D-Mannose [periplasm] + Phosphoenolpyruvate [cytosol] → D-Mannose 6-phosphate [cytosol] + Pyruvate [cytosol]
   Genes: k141_30_160

99. Melibiose transport in via symport (periplasm) (MELIBt2pp)
   H+ [periplasm] + Melibiose [periplasm] → H+ [cytosol] + Melibiose [cytosol]
   Genes: k141_25_26 or k141_40_1

100. Methanol reversible transport via diffusion (periplasm) (MEOHtrpp)
   Methanol [periplasm] ⇌ Methanol [cytosol]
   Genes: none (spontaneous)

101. D-methionine transport via ABC system (periplasm) (METDabcpp)
   ATP [cytosol] + H2O [cytosol] + D-Methionine [periplasm] → ADP [cytosol] + H+ [cytosol] + D-Methionine [cytosol] + Phosphate [cytosol]
   Genes: (k141_58_10 and k141_58_9) or (k141_58_8 and k141_58_9)

102. S-methylmethionine permease (periplasm) (MMETt2pp)
   H+ [periplasm] + S-Methyl-L-methionine [periplasm] → H+ [cytosol] + S-Methyl-L-methionine [cytosol]
   Genes: k141_3_24

103. Ammonium transport out via K+ antiport (periplasm) (NH4t4pp)
   Potassium [cytosol] + Ammonium [periplasm] → Potassium [periplasm] + Ammonium [cytosol]
   Genes: k141_24_104

104. Nitrate transport via ABC system (periplasm) (NO3abcpp), EC 3.6.3.26
   ATP [cytosol] + H2O [cytosol] + Nitrate [periplasm] → ADP [cytosol] + H+ [cytosol] + Nitrate [cytosol] + Phosphate [cytosol]
   Genes: k141_30_43

105. Ornithine transport via ABC system (periplasm) (ORNabcpp), EC 3.6.3.21
   ATP [cytosol] + H2O [cytosol] + Ornithine [periplasm] → ADP [cytosol] + H+ [cytosol] + Ornithine [cytosol] + Phosphate [cytosol]
   Genes: k141_62_28 or (k141_29_7 and k141_62_28) or (k141_29_7 and k141_29_8 and k141_62_28) or (k141_25_107 and k141_25_53 and k141_25_56 and k141_29_7)